Pyrimidine synthesis in Enterococcus faecalis 12107
Subsystem of AGORA2 Enterococcus faecalis 12107, a genome-scale metabolic model of Enterococcus faecalis 12107, version 2.01. It holds 22 reactions and 16 genes.

1. Carbamoyl-Phosphate Synthase (Glutamine-Hydrolysing) (CBPS), EC 6.3.5.5
   2 ATP + L-glutamine + H2O + Bicarbonate → 2 ADP + Carbamoyl phosphate + L-glutamate + 2 H+ + phosphate  (cytosol)
   Genes: 1158664.3.1483_1.peg or 1158664.3.1484_4.peg

2. aspartate carbamoyltransferase (ASPCT), EC 2.1.3.2
   L-aspartate + Carbamoyl phosphate → N-Carbamoyl-L-aspartate + H+ + phosphate  (cytosol)
   Genes: 1158664.3.1486_5.peg

3. Dihydroorotase (DHORTS), EC 3.5.2.3
   (S)-dihydroorotate + H2O ⇌ N-Carbamoyl-L-aspartate + H+  (cytosol)
   Genes: 1158664.3.1485_6.peg

4. CTP Synthase (Glutamine) (CTPS2), EC 6.3.4.2
   ATP + L-glutamine + H2O + UTP → ADP + CTP + L-glutamate + 2 H+ + phosphate  (cytosol)
   Genes: 1158664.3.995_19.peg

5. Fumarate dependent DHORD (DHORDfum), EC 1.3.98.1
   (S)-dihydroorotate + Fumarate → Orotate + Succinate  (cytosol)
   Genes: 1158664.3.2001_8.peg or 1158664.3.311_9.peg

6. Orotidine-5-phosphate pyrophosphate phosphoribosyltransferase (OROTPT), EC 2.4.2.10
   Orotate + 5-Phospho-alpha-D-ribose 1-diphosphate → Orotidine 5-phosphate + Diphosphate  (cytosol)
   Genes: 1158664.3.1479_13.peg

7. Orotidine-5-Phosphate Decarboxylase (OMPDC), EC 4.1.1.23
   H+ + Orotidine 5-phosphate → CO2 + UMP  (cytosol)
   Genes: 1158664.3.1480_14.peg

8. Uridine Kinase (ATP:Uridine) (URIK1), EC 2.7.1.213, 2.7.1.48
   ATP + Uridine → ADP + H+ + UMP  (cytosol)
   Genes: UMM_RS06645

9. cytidine kinase (dCTP:Cytidine) (URIK10), EC 2.7.1.48
   Cytidine + dCTP → CMP + dCDP + H+  (cytosol)
   Genes: UMM_RS06645

10. cytidine kinase (dUTP:Cytidine) (URIK11), EC 2.7.1.48
   Cytidine + dUTP → CMP + dUDP + H+  (cytosol)
   Genes: UMM_RS06645

11. cytidine kinase (dATP:Cytidine) (URIK12), EC 2.7.1.48
   Cytidine + dATP → CMP + dADP + H+  (cytosol)
   Genes: UMM_RS06645

12. cytidine kinase (dGTP:Cytidine) (URIK13), EC 2.7.1.48
   Cytidine + dGTP → CMP + dGDP + H+  (cytosol)
   Genes: UMM_RS06645

13. cytidine kinase (dTTP:Cytidine) (URIK14), EC 2.7.1.48
   Cytidine + dTTP → CMP + dTDP + H+  (cytosol)
   Genes: UMM_RS06645

14. uridine kinase (GTP:Uridine) (URIK2), EC 2.7.1.48
   GTP + Uridine → GDP + H+ + UMP  (cytosol)
   Genes: UMM_RS06645

15. uridine kinase (ITP:Uridine) (URIK3), EC 2.7.1.48
   ITP(3-) + Uridine → H+ + IDP(3-) + UMP  (cytosol)
   Genes: UMM_RS06645

16. uridine kinase (UTP:Uridine) (URIK4), EC 2.7.1.48
   Uridine + UTP → H+ + UDP + UMP  (cytosol)
   Genes: UMM_RS06645

17. uridine kinase (dCTP:Uridine) (URIK5), EC 2.7.1.48
   dCTP + Uridine → dCDP + H+ + UMP  (cytosol)
   Genes: UMM_RS06645

18. uridine kinase (dUTP:Uridine) (URIK6), EC 2.7.1.48
   dUTP + Uridine → dUDP + H+ + UMP  (cytosol)
   Genes: UMM_RS06645

19. uridine kinase (dATP:Uridine) (URIK7), EC 2.7.1.48
   dATP + Uridine → dADP + H+ + UMP  (cytosol)
   Genes: UMM_RS06645

20. uridine kinase (dGTP:Uridine) (URIK8), EC 2.7.1.48
   dGTP + Uridine → dGDP + H+ + UMP  (cytosol)
   Genes: UMM_RS06645

21. uridine kinase (dTTP:Uridine) (URIK9), EC 2.7.1.48
   dTTP + Uridine → dTDP + H+ + UMP  (cytosol)
   Genes: UMM_RS06645

22. yUMP synthetase (YUMPS), EC 4.2.1.70
   alpha-D-Ribose 5-phosphate + uracil ⇌ H2O + Pseudouridine 5-phosphate  (cytosol)
   Genes: ((UMM_RS15745 or UMM_RS04605) and UMM_RS09210) or unknown genes and UMM_RS05895 and UMM_RS11030 and UMM_RS10145)